A KEGG organism pathway
Organism: Magnetospira sp. QH-2 (Prokaryotes > Bacteria > Alphaproteobacteria > Magnetospira) (part 1 of 2)
Derived from the reference map by orthology, which does not show that the pathway is active here.

## Reaction sequence 1
(1) Cob(II)yrinate a,c diamide => Adenosyl cobyrinate a,c diamide. 2 ATP + 2 Cob(II)yrinate a,c diamide + [Reduced NADPH---hemoprotein reductase] <=> 2 Triphosphate + 2 Adenosyl cobyrinate a,c diamide + [Oxidized NADPH---hemoprotein reductase] (R12184, EC 2.5.1.17). Catalysed by cob(I)alamin adenosyltransferase: MGMAQ_3098; cob(I)alamin adenosyltransferase: cobO (MGMAQ_3528).
(2) Adenosyl cobyrinate a,c diamide => Adenosyl cobyrinate hexaamide. Adenosyl cobyrinate a,c diamide + 4 L-Glutamine + 4 ATP + 4 H2O <=> Adenosyl cobyrinate hexaamide + 4 L-Glutamate + 4 Orthophosphate + 4 ADP (R05225, EC 6.3.5.10). Catalysed by adenosylcobyric acid synthase: cobQ (MGMAQ_3529).
(3) Adenosyl cobyrinate hexaamide => Adenosyl cobinamide. ATP + Adenosyl cobyrinate hexaamide + (R)-1-Aminopropan-2-ol <=> ADP + Orthophosphate + Adenosyl cobinamide (R07302, EC 6.3.1.10). Catalysed by cobalamin biosynthesis protein CobC: cobC (MGMAQ_2184); adenosylcobinamide-phosphate synthase: cobD (MGMAQ_0065).
(4) Adenosyl cobinamide => Adenosyl cobinamide phosphate. Adenosyl cobinamide + ATP <=> Adenosyl cobinamide phosphate + ADP (R05221, EC 2.7.1.156). Catalysed by adenosylcobinamide kinase / adenosylcobinamide-phosphate guanylyltransferase: cobU (MGMAQ_0048). Alternatively: Adenosyl cobinamide + GTP <=> Adenosyl cobinamide phosphate + GDP (R06558, EC 2.7.1.156). Catalysed by adenosylcobinamide kinase / adenosylcobinamide-phosphate guanylyltransferase: cobU.
* Alternative to steps 3-4: Adenosyl cobyrinate hexaamide => Adenosyl cobinamide phosphate. Adenosyl cobyrinate hexaamide + D-1-Aminopropan-2-ol O-phosphate + ATP <=> Adenosyl cobinamide phosphate + ADP + Orthophosphate (R06529, EC 6.3.1.10). Catalysed by cobalamin biosynthesis protein CobC: cobC; adenosylcobinamide-phosphate synthase: cobD.
(5) Adenosyl cobinamide phosphate => Adenosine-GDP-cobinamide. Adenosyl cobinamide phosphate + GTP <=> Adenosine-GDP-cobinamide + Diphosphate (R05222, EC 2.7.7.62). Catalysed by adenosylcobinamide kinase / adenosylcobinamide-phosphate guanylyltransferase: cobU.
(6) New starting compound: Dimethylbenzimidazole => N1-(5-Phospho-alpha-D-ribosyl)-5,6-dimethylbenzimidazole. Nicotinate D-ribonucleotide + Dimethylbenzimidazole <=> Nicotinate + N1-(5-Phospho-alpha-D-ribosyl)-5,6-dimethylbenzimidazole + H+ (R04148, EC 2.4.2.21). Catalysed by nicotinate-nucleotide--dimethylbenzimidazole phosphoribosyltransferase: cobT (MGMAQ_0045).
(7) N1-(5-Phospho-alpha-D-ribosyl)-5,6-dimethylbenzimidazole => alpha-Ribazole. N1-(5-Phospho-alpha-D-ribosyl)-5,6-dimethylbenzimidazole + H2O <=> alpha-Ribazole + Orthophosphate (R04594, EC 3.1.3.73). Catalysed by alpha-ribazole phosphatase: cobC (MGMAQ_0047).
(8) Adenosine-GDP-cobinamide + alpha-Ribazole => Cobamide coenzyme. Cobamide coenzyme + GMP <=> Adenosine-GDP-cobinamide + alpha-Ribazole (R05223, EC 2.7.8.26). Catalysed by adenosylcobinamide-GDP ribazoletransferase: cobS (MGMAQ_0046).

## Reaction sequence 2
(1) UMP <=> UDP. ATP + UMP <=> ADP + UDP (R00158, EC 2.7.4.22). Catalysed by uridylate kinase: pyrH (MGMAQ_2094).
(2) UDP <=> UTP. ATP + UDP <=> ADP + UTP (R00156, EC 2.7.4.6). Catalysed by nucleoside-diphosphate kinase: ndk (MGMAQ_0890).
(3) UTP => CTP. ATP + UTP + Ammonia <=> ADP + Orthophosphate + CTP (R00571, EC 6.3.4.2). Catalysed by CTP synthase: pyrG (MGMAQ_2060). Alternatively: ATP + UTP + L-Glutamine + H2O <=> ADP + Orthophosphate + CTP + L-Glutamate (R00573, EC 6.3.4.2). Catalysed by CTP synthase: pyrG.
(4) CTP <=> CDP. ATP + CDP <=> ADP + CTP (R00570, EC 2.7.4.6). Catalysed by nucleoside-diphosphate kinase: ndk.

## Reaction sequence 3
(1) L-Aspartate => Iminoaspartate. L-Aspartate + Oxygen <=> Iminoaspartate + Hydrogen peroxide (R00481, EC 1.4.3.16). Catalysed by L-aspartate oxidase: nadB (MGMAQ_1488).
(2) Iminoaspartate => Quinolinate. Quinolinate + 2 H2O + Orthophosphate <=> Iminoaspartate + Glycerone phosphate (R04292, EC 2.5.1.72). Catalysed by quinolinate synthase: nadA (MGMAQ_1486).
(3) Quinolinate => Nicotinate D-ribonucleotide. Nicotinate D-ribonucleotide + Diphosphate + CO2 <=> Quinolinate + 5-Phospho-alpha-D-ribose 1-diphosphate (R03348, EC 2.4.2.19). Catalysed by nicotinate-nucleotide pyrophosphorylase (carboxylating): nadC (MGMAQ_1487).
(4) Nicotinate D-ribonucleotide => Deamino-NAD+. ATP + Nicotinate D-ribonucleotide <=> Diphosphate + Deamino-NAD+ (R03005, EC 2.7.7.18). Catalysed by nicotinate-nucleotide adenylyltransferase: MGMAQ_3323.
(5) Deamino-NAD+ => NAD+. ATP + Deamino-NAD+ + Ammonia <=> AMP + Diphosphate + NAD+ (R00189, EC 6.3.1.5). Catalysed by NAD+ synthase: nadE (MGMAQ_3425).

## Reaction sequence 4
(1) Pantothenate => D-4'-Phosphopantothenate. ATP + Pantothenate <=> ADP + D-4'-Phosphopantothenate (R03018, EC 2.7.1.33). Catalysed by type III pantothenate kinase: coaX (MGMAQ_1966).
(2) D-4'-Phosphopantothenate => (R)-4'-Phosphopantothenoyl-L-cysteine. CTP + D-4'-Phosphopantothenate + L-Cysteine <=> CMP + Diphosphate + (R)-4'-Phosphopantothenoyl-L-cysteine (R04231, EC 6.3.2.5). Catalysed by phosphopantothenoylcysteine decarboxylase / phosphopantothenate---cysteine ligase: coaBC (MGMAQ_3934).
(3) (R)-4'-Phosphopantothenoyl-L-cysteine => Pantetheine 4'-phosphate. (R)-4'-Phosphopantothenoyl-L-cysteine <=> Pantetheine 4'-phosphate + CO2 (R03269, EC 4.1.1.36). Catalysed by phosphopantothenoylcysteine decarboxylase / phosphopantothenate---cysteine ligase: coaBC.
(4) Pantetheine 4'-phosphate => Dephospho-CoA. ATP + Pantetheine 4'-phosphate <=> Diphosphate + Dephospho-CoA (R03035, EC 2.7.7.3). Catalysed by pantetheine-phosphate adenylyltransferase: kdtB (MGMAQ_1680).
(5) Dephospho-CoA => CoA. ATP + Dephospho-CoA <=> ADP + CoA (R00130, EC 2.7.1.24). Catalysed by dephospho-CoA kinase: coaE (MGMAQ_3819).

## Reaction sequence 5
(1) GTP => (8S)-3',8-Cyclo-7,8-dihydroguanosine 5'-triphosphate. GTP + S-Adenosyl-L-methionine + Reduced acceptor <=> (8S)-3',8-Cyclo-7,8-dihydroguanosine 5'-triphosphate + 5'-Deoxyadenosine + L-Methionine + Acceptor (R09394, EC 4.1.99.22). Catalysed by GTP 3',8-cyclase: moaA (MGMAQ_2199).
(2) (8S)-3',8-Cyclo-7,8-dihydroguanosine 5'-triphosphate => Precursor Z. (8S)-3',8-Cyclo-7,8-dihydroguanosine 5'-triphosphate + H2O <=> Precursor Z + Diphosphate (R11372, EC 4.6.1.17). Catalysed by cyclic pyranopterin monophosphate synthase: moaC (MGMAQ_2071).
(3) Precursor Z => Molybdopterin. Precursor Z + 2 Thiocarboxy-[sulfur-carrier protein] <=> Molybdopterin + 2 Sulfur-carrier protein (R09395, EC 2.8.1.12). Catalysed by molybdopterin synthase catalytic subunit: moaE (MGMAQ_3027).
(4) Molybdopterin => Adenylated molybdopterin. ATP + Molybdopterin <=> Diphosphate + Adenylated molybdopterin (R09726, EC 2.7.7.75). Catalysed by molybdopterin adenylyltransferase: moaB (MGMAQ_3505).
(5) Adenylated molybdopterin => Molybdoenzyme molybdenum cofactor. Adenylated molybdopterin + Molybdate <=> Molybdoenzyme molybdenum cofactor + AMP + H2O (R09735, EC 2.10.1.1). Catalysed by molybdopterin molybdotransferase: moeA (MGMAQ_1196), MGMAQ_2072.

## Reaction sequence 6
(1) IMP => N6-(1,2-Dicarboxyethyl)-AMP. GTP + IMP + L-Aspartate <=> GDP + Orthophosphate + N6-(1,2-Dicarboxyethyl)-AMP (R01135, EC 6.3.4.4). Catalysed by adenylosuccinate synthase: purA (MGMAQ_3343).
(2) N6-(1,2-Dicarboxyethyl)-AMP => AMP. N6-(1,2-Dicarboxyethyl)-AMP <=> Fumarate + AMP (R01083, EC 4.3.2.2). Catalysed by adenylosuccinate lyase: purB (MGMAQ_2851).
(3) AMP => ADP. ATP + AMP <=> 2 ADP (R00127, EC 2.7.4.3). Catalysed by adenylate kinase: adk (MGMAQ_2734).
(4) ADP => ATP. ATP + NDP <=> ADP + Nucleoside triphosphate (R00331, EC 2.7.4.6). Catalysed by nucleoside-diphosphate kinase: ndk.

## Reaction sequence 7
(1) Octanoyl-[acp] => [Lipoyl-carrier protein E2]-N6-octanoyl-L-lysine. Octanoyl-[acp] + Lipoyl-carrier protein E2 <=> [Lipoyl-carrier protein E2]-N6-octanoyl-L-lysine + Acyl-carrier protein (R12427, EC 2.3.1.181). Catalysed by lipoyl(octanoyl) transferase: lipB (MGMAQ_2160).
(2) [Lipoyl-carrier protein E2]-N6-octanoyl-L-lysine => Enzyme N6-(dihydrolipoyl)lysine. [Lipoyl-carrier protein E2]-N6-octanoyl-L-lysine + [Fe-S] cluster scaffold protein carrying a [4Fe-4S]2+ cluster + 2 S-Adenosyl-L-methionine + 2 Reduced [2Fe-2S] ferredoxin + 8 H+ <=> Enzyme N6-(dihydrolipoyl)lysine + [Fe-S] cluster scaffold protein + 2 Hydrogen sulfide + 4 Fe2+ + 2 L-Methionine + 2 5'-Deoxyadenosine + 2 Oxidized [2Fe-2S] ferredoxin (R12423, EC 2.8.1.8). Catalysed by lipoyl synthase: lipA (MGMAQ_1553).
(3) From the substrate of step 1: Octanoyl-[acp] => [Glycine cleavage system H]-N6-octanoyl-L-lysine. Octanoyl-[acp] + Glycine cleavage system H <=> [Glycine cleavage system H]-N6-octanoyl-L-lysine + Acyl-carrier protein (R12428, EC 2.3.1.181). Catalysed by lipoyl(octanoyl) transferase: lipB.
(4) [Glycine cleavage system H]-N6-octanoyl-L-lysine => Dihydrolipoylprotein. [Glycine cleavage system H]-N6-octanoyl-L-lysine + [Fe-S] cluster scaffold protein carrying a [4Fe-4S]2+ cluster + 2 S-Adenosyl-L-methionine + 2 Reduced [2Fe-2S] ferredoxin + 8 H+ <=> Dihydrolipoylprotein + [Fe-S] cluster scaffold protein + 2 Hydrogen sulfide + 4 Fe2+ + 2 L-Methionine + 2 5'-Deoxyadenosine + 2 Oxidized [2Fe-2S] ferredoxin (R12424, EC 2.8.1.8). Catalysed by lipoyl synthase: lipA.

## Reaction sequence 8
(1) L-Glutamate => gamma-L-Glutamyl-L-cysteine. ATP + L-Glutamate + L-Cysteine <=> ADP + Orthophosphate + gamma-L-Glutamyl-L-cysteine (R00894, EC 6.3.2.2). Catalysed by glutamate---cysteine ligase: gshA (MGMAQ_2876).
(2) gamma-L-Glutamyl-L-cysteine => Glutathione. ATP + gamma-L-Glutamyl-L-cysteine + Glycine <=> ADP + Orthophosphate + Glutathione (R00497, EC 6.3.2.3). Catalysed by glutathione synthase: gshB (MGMAQ_3843).

## Reaction sequence 9 (genes listed for only part of it)
(1) Uroporphyrinogen III => Precorrin 2. 2 S-Adenosyl-L-methionine + Uroporphyrinogen III <=> 2 S-Adenosyl-L-homocysteine + Precorrin 2 (R03194, EC 2.1.1.107). Catalysed by uroporphyrin-III C-methyltransferase: cobA (MGMAQ_2123).
(2) Precorrin 2 => Sirohydrochlorin. Reaction R03947. No gene is listed for this step.
(3) Sirohydrochlorin => Cobalt-sirohydrochlorin. Sirohydrochlorin + Cobalt ion <=> Cobalt-sirohydrochlorin + 2 H+ (R05807, EC 4.99.1.3). Catalysed by sirohydrochlorin cobaltochelatase: sirB (MGMAQ_0066), MGMAQ_2124.
(4) Cobalt-sirohydrochlorin => Cobalt-factor III. Cobalt-sirohydrochlorin + S-Adenosyl-L-methionine <=> Cobalt-factor III + S-Adenosyl-L-homocysteine (R05808, EC 2.1.1.151). Catalysed by precorrin-2/cobalt-factor-2 C20-methyltransferase: cobI (MGMAQ_0071).
(5) Cobalt-factor III => Cobalt-precorrin 4. S-Adenosyl-L-methionine + Cobalt-factor III + Reduced acceptor <=> S-Adenosyl-L-homocysteine + Cobalt-precorrin 4 + Acceptor (R11580, EC 2.1.1.272). Catalysed by cobalt-precorrin 5A hydrolase / cobalt-factor III methyltransferase / precorrin-3B C17-methyltransferase: cobJ (MGMAQ_0072).
(6) Cobalt-precorrin 4 => Cobalt-precorrin 5A. Cobalt-precorrin 4 + S-Adenosyl-L-methionine <=> Cobalt-precorrin 5A + S-Adenosyl-L-homocysteine (R05810, EC 2.1.1.271). Catalysed by precorrin-4/cobalt-precorrin-4 C11-methyltransferase: cobM (MGMAQ_0074).
(7) Cobalt-precorrin 5A => Cobalt-precorrin 5B. Cobalt-precorrin 5A + H2O <=> Cobalt-precorrin 5B + Acetaldehyde (R07772, EC 3.7.1.12). Catalysed by cobalt-precorrin 5A hydrolase / cobalt-factor III methyltransferase / precorrin-3B C17-methyltransferase: cobJ.
(8) Cobalt-precorrin 5B => Cobalt-precorrin 6. Cobalt-precorrin 5B + S-Adenosyl-L-methionine <=> Cobalt-precorrin 6 + S-Adenosyl-L-homocysteine (R07773, EC 2.1.1.195). Catalysed by cobalt-precorrin-5B (C1)-methyltransferase: cbiD (MGMAQ_3761).
(9) Cobalt-precorrin 6 => Cobalt-dihydro-precorrin 6. Cobalt-precorrin 6 + NADH + H+ <=> Cobalt-dihydro-precorrin 6 + NAD+ (R05812, EC 1.3.1.106). Catalysed by precorrin-6A/cobalt-precorrin-6A reductase: cobK (MGMAQ_3760).
(10) Cobalt-dihydro-precorrin 6 => Cobalt-precorrin 7. Cobalt-dihydro-precorrin 6 + S-Adenosyl-L-methionine <=> Cobalt-precorrin 7 + S-Adenosyl-L-homocysteine + CO2 (R07774, EC 2.1.1.196). Catalysed by precorrin-6B C5,15-methyltransferase / cobalt-precorrin-6B C5,C15-methyltransferase: cobL (MGMAQ_0070).
(11) Cobalt-precorrin 7 => Cobalt-precorrin 8. Cobalt-precorrin 7 + S-Adenosyl-L-methionine <=> Cobalt-precorrin 8 + S-Adenosyl-L-homocysteine (R07775, EC 2.1.1.289). Catalysed by precorrin-6B C5,15-methyltransferase / cobalt-precorrin-6B C5,C15-methyltransferase: cobL.
(12) Cobalt-precorrin 8 <=> Cobyrinate (R05814, EC 5.4.99.60). Catalysed by precorrin-8X/cobalt-precorrin-8 methylmutase: cobH (MGMAQ_0067).
(13) Cobyrinate => Cob(II)yrinate a,c diamide. Cobyrinate + 2 L-Glutamine + 2 ATP + 2 H2O <=> Cob(II)yrinate a,c diamide + 2 L-Glutamate + 2 ADP + 2 Orthophosphate (R05815, EC 6.3.5.11). Catalysed by cobyrinic acid a,c-diamide synthase: cobB (MGMAQ_2122), cobB (MGMAQ_3764).

## Reaction sequence 10 (genes listed for only part of it)
(1) L-Glutamate => L-Glutamyl-tRNA(Glu). tRNA(Glu) + L-Glutamate + ATP <=> L-Glutamyl-tRNA(Glu) + Diphosphate + AMP (R05578, EC 6.1.1.17). Catalysed by glutamyl-tRNA synthetase: gltX (MGMAQ_2077).
(2) L-Glutamyl-tRNA(Glu) => (S)-4-Amino-5-oxopentanoate. L-Glutamyl-tRNA(Glu) + NADPH + H+ <=> (S)-4-Amino-5-oxopentanoate + tRNA(Glu) + NADP+ (R04109, EC 1.2.1.70). Catalysed by glutamyl-tRNA reductase: hemA (MGMAQ_1268).
(3) (S)-4-Amino-5-oxopentanoate => 5-Aminolevulinate. Reaction R02272. No gene is listed for this step.
(4) 5-Aminolevulinate => Porphobilinogen. 2 5-Aminolevulinate <=> Porphobilinogen + 2 H2O (R00036, EC 4.2.1.24). Catalysed by porphobilinogen synthase: hemB (MGMAQ_1858).
(5) Porphobilinogen => Hydroxymethylbilane. 4 Porphobilinogen + H2O <=> Hydroxymethylbilane + 4 Ammonia (R00084, EC 2.5.1.61). Catalysed by hydroxymethylbilane synthase: hemC (MGMAQ_3555).
(6) Hydroxymethylbilane => Uroporphyrinogen III. Hydroxymethylbilane <=> Uroporphyrinogen III + H2O (R03165, EC 4.2.1.75). Catalysed by uroporphyrinogen-III synthase: MGMAQ_3554.
(7) Uroporphyrinogen III => Coproporphyrinogen III. Uroporphyrinogen III <=> Coproporphyrinogen III + 4 CO2 (R03197, EC 4.1.1.37). Catalysed by uroporphyrinogen decarboxylase: hemE (MGMAQ_3815).
(8) Coproporphyrinogen III => Protoporphyrinogen IX. Coproporphyrinogen III + 2 S-Adenosyl-L-methionine <=> Protoporphyrinogen IX + 2 CO2 + 2 L-Methionine + 2 5'-Deoxyadenosine (R06895, EC 1.3.98.3). Catalysed by oxygen-independent coproporphyrinogen III oxidase: hemN (MGMAQ_1350).
(9) Protoporphyrinogen IX => Protoporphyrin. Protoporphyrinogen IX + 3 Acceptor <=> Protoporphyrin + 3 Reduced acceptor (R12605, EC 1.3.99.-). Catalysed by protoporphyrinogen IX oxidase: MGMAQ_3813.
(10) Protoporphyrin => Heme. Protoporphyrin + Fe2+ <=> Heme + 2 H+ (R00310, EC 4.98.1.1). Catalysed by protoporphyrin/coproporphyrin ferrochelatase: hemH (MGMAQ_3814).

## Reaction sequence 11 (genes listed for only part of it)
(1) Uroporphyrinogen III => Precorrin 2. Reaction R03194 (cobA), as in step 1 of reaction sequence 9.
(2) Precorrin 2 => Precorrin 3A. S-Adenosyl-L-methionine + Precorrin 2 <=> S-Adenosyl-L-homocysteine + Precorrin 3A + H+ (R03948, EC 2.1.1.130). Catalysed by precorrin-2/cobalt-factor-2 C20-methyltransferase: cobI.
(3) Precorrin 3A => Precorrin 3B. Reaction R05217. No gene is listed for this step.
(4) Precorrin 3B => Precorrin 4. S-Adenosyl-L-methionine + Precorrin 3B <=> S-Adenosyl-L-homocysteine + Precorrin 4 (R05180, EC 2.1.1.131). Catalysed by cobalt-precorrin 5A hydrolase / cobalt-factor III methyltransferase / precorrin-3B C17-methyltransferase: cobJ.
(5) Precorrin 4 => Precorrin 5. S-Adenosyl-L-methionine + Precorrin 4 <=> S-Adenosyl-L-homocysteine + Precorrin 5 (R05181, EC 2.1.1.133). Catalysed by precorrin-4/cobalt-precorrin-4 C11-methyltransferase: cobM.
(6) Precorrin 5 => Precorrin 6X. Reaction R05219. No gene is listed for this step.
(7) Precorrin 6X => Precorrin 6Y. Precorrin 6Y + NADP+ <=> Precorrin 6X + NADPH + H+ (R05150, EC 1.3.1.54). Catalysed by precorrin-6A/cobalt-precorrin-6A reductase: cobK.
(8) Precorrin 6Y => Precorrin 8X. 2 S-Adenosyl-L-methionine + Precorrin 6Y <=> 2 S-Adenosyl-L-homocysteine + Precorrin 8X + CO2 (R05149, EC 2.1.1.132). Catalysed by precorrin-6B C5,15-methyltransferase / cobalt-precorrin-6B C5,C15-methyltransferase: cobL.
(9) Precorrin 8X <=> Hydrogenobyrinate (R05177, EC 5.4.99.61). Catalysed by precorrin-8X/cobalt-precorrin-8 methylmutase: cobH.
(10) Hydrogenobyrinate => Hydrogenobyrinate a,c diamide. Hydrogenobyrinate + 2 L-Glutamine + 2 ATP + 2 H2O <=> Hydrogenobyrinate a,c diamide + 2 Orthophosphate + 2 L-Glutamate + 2 ADP (R05224, EC 6.3.5.9). Catalysed by cobyrinic acid a,c-diamide synthase: cobB.
(11) Hydrogenobyrinate a,c diamide => Cob(II)yrinate a,c diamide. Hydrogenobyrinate a,c diamide + Cobalt ion + ATP + H2O <=> Cob(II)yrinate a,c diamide + Orthophosphate + ADP + H+ (R05227, EC 6.6.1.2). Catalysed by cobaltochelatase CobN: cobN (MGMAQ_0051); cobaltochelatase CobS: cobS (MGMAQ_0988); cobaltochelatase CobT: cobT (MGMAQ_0987).

## Reaction sequence 12 (genes listed for only part of it)
(1) GTP => 2,5-Diamino-6-(5-phospho-D-ribosylamino)pyrimidin-4(3H)-one. GTP + 4 H2O <=> Formate + 2,5-Diamino-6-(5-phospho-D-ribosylamino)pyrimidin-4(3H)-one + 2 Orthophosphate (R00425, EC 3.5.4.25). Catalysed by GTP cyclohydrolase II: ribA (MGMAQ_3790); 3,4-dihydroxy 2-butanone 4-phosphate synthase / GTP cyclohydrolase II: ribBA (MGMAQ_1932).
(2) 2,5-Diamino-6-(5-phospho-D-ribosylamino)pyrimidin-4(3H)-one => 5-Amino-6-(5'-phosphoribosylamino)uracil. 2,5-Diamino-6-(5-phospho-D-ribosylamino)pyrimidin-4(3H)-one + H2O <=> 5-Amino-6-(5'-phosphoribosylamino)uracil + Ammonia (R03459, EC 3.5.4.26). Catalysed by diaminohydroxyphosphoribosylaminopyrimidine deaminase / 5-amino-6-(5-phosphoribosylamino)uracil reductase: ribD (MGMAQ_1934).
(3) 5-Amino-6-(5'-phosphoribosylamino)uracil => 5-Amino-6-(5'-phospho-D-ribitylamino)uracil. 5-Amino-6-(5'-phospho-D-ribitylamino)uracil + NADP+ <=> 5-Amino-6-(5'-phosphoribosylamino)uracil + NADPH + H+ (R03458, EC 1.1.1.193). Catalysed by diaminohydroxyphosphoribosylaminopyrimidine deaminase / 5-amino-6-(5-phosphoribosylamino)uracil reductase: ribD.
(4) 5-Amino-6-(5'-phospho-D-ribitylamino)uracil => 5-Amino-6-(1-D-ribitylamino)uracil. Reaction R07280. No gene is listed for this step.
(5) New starting compound: D-Ribulose 5-phosphate => L-3,4-Dihydroxybutan-2-one 4-phosphate. D-Ribulose 5-phosphate <=> L-3,4-Dihydroxybutan-2-one 4-phosphate + Formate (R07281, EC 4.1.99.12). Catalysed by 3,4-dihydroxy 2-butanone 4-phosphate synthase / GTP cyclohydrolase II: ribBA.
(6) 5-Amino-6-(1-D-ribitylamino)uracil + L-3,4-Dihydroxybutan-2-one 4-phosphate => 6,7-Dimethyl-8-(D-ribityl)lumazine. 5-Amino-6-(1-D-ribitylamino)uracil + L-3,4-Dihydroxybutan-2-one 4-phosphate <=> 6,7-Dimethyl-8-(D-ribityl)lumazine + 2 H2O + Orthophosphate (R04457, EC 2.5.1.78). Catalysed by 6,7-dimethyl-8-ribityllumazine synthase: ribH (MGMAQ_1931).
(7) 6,7-Dimethyl-8-(D-ribityl)lumazine => Riboflavin. 2 6,7-Dimethyl-8-(D-ribityl)lumazine <=> Riboflavin + 5-Amino-6-(1-D-ribitylamino)uracil (R00066, EC 2.5.1.9). Catalysed by riboflavin synthase: ribC (MGMAQ_1933).
(8) Riboflavin => FMN. ATP + Riboflavin <=> ADP + FMN (R00549, EC 2.7.1.26). Catalysed by riboflavin kinase / FMN adenylyltransferase: ribF (MGMAQ_0313).
(9) FMN => FAD. ATP + FMN <=> Diphosphate + FAD (R00161, EC 2.7.7.2). Catalysed by riboflavin kinase / FMN adenylyltransferase: ribF.

## Reaction sequence 13 (genes listed for only part of it)
(1) Malonyl-[acyl-carrier protein] => Malonyl-[acp] methyl ester. Reaction R09543. No gene is listed for this step.
(2) Malonyl-[acp] methyl ester => 3-Ketoglutaryl-[acp] methyl ester. Malonyl-[acp] methyl ester + Malonyl-[acyl-carrier protein] <=> 3-Ketoglutaryl-[acp] methyl ester + CO2 + Acyl-carrier protein (R10115, EC 2.3.1.179). Catalysed by 3-oxoacyl-[acyl-carrier-protein] synthase II: fabF (MGMAQ_2564).
(3) 3-Ketoglutaryl-[acp] methyl ester => 3-Hydroxyglutaryl-[acp] methyl ester. 3-Ketoglutaryl-[acp] methyl ester + NADPH + H+ <=> 3-Hydroxyglutaryl-[acp] methyl ester + NADP+ (R10116, EC 1.1.1.100). Catalysed by 3-oxoacyl-[acyl-carrier protein] reductase: fabG (MGMAQ_2566), MGMAQ_3683, MGMAQ_3710.
(4) 3-Hydroxyglutaryl-[acp] methyl ester => Enoylglutaryl-[acp] methyl ester. 3-Hydroxyglutaryl-[acp] methyl ester <=> Enoylglutaryl-[acp] methyl ester + H2O (R10117, EC 4.2.1.59). Catalysed by 3-hydroxyacyl-[acyl-carrier-protein] dehydratase: fabZ (MGMAQ_2085).
(5) Enoylglutaryl-[acp] methyl ester => Glutaryl-[acp] methyl ester. Enoylglutaryl-[acp] methyl ester + NADPH + H+ <=> Glutaryl-[acp] methyl ester + NADP+ (R10118, EC 1.3.1.10). Catalysed by enoyl-[acyl-carrier protein] reductase I: fabI (MGMAQ_0734).
(6) Glutaryl-[acp] methyl ester => 3-Ketopimeloyl-[acp] methyl ester. Glutaryl-[acp] methyl ester + Malonyl-[acyl-carrier protein] <=> 3-Ketopimeloyl-[acp] methyl ester + CO2 + Acyl-carrier protein (R10119, EC 2.3.1.179). Catalysed by 3-oxoacyl-[acyl-carrier-protein] synthase II: fabF.
(7) 3-Ketopimeloyl-[acp] methyl ester => 3-Hydroxypimeloyl-[acp] methyl ester. 3-Ketopimeloyl-[acp] methyl ester + NADPH + H+ <=> 3-Hydroxypimeloyl-[acp] methyl ester + NADP+ (R10120, EC 1.1.1.100). Catalysed by 3-oxoacyl-[acyl-carrier protein] reductase: fabG, MGMAQ_3683, MGMAQ_3710.

The pathway described above: Biosynthesis of cofactors - Magnetospira sp. QH-2
KEGG pathway magq01240
Class: Pathway map
